extended VTC2 cycle in Roseicyclus elongatus
Subsystem of Roseibacterium-elongatum (paromita98/RECONSTRUCTION-OF-GENOME-SCALE-METABOLIC-MODEL), a genome-scale metabolic model of Roseicyclus elongatus. It holds 3 reactions.

reaction | equation | compartment | EC | gene rule | PMID
rxn00643_c0: GDPmannose 3,5-epimerase | GDP-mannose ⇌ GDP-L-galactose | cytosol | 5.1.3.18 | - | -
rxn07493_c0: rxn07493 | Phosphate + H+ + GDP-L-galactose → GDP + L-Galactose 1-phosphate | cytosol | 2.7.7.69 | - | -
rxn07487_c0: rxn07487 | GDP-mannose ⇌ GDP-L-gulose | cytosol | 5.1.3.18 | - | -